Lipoic acid metabolism - Staphylococcus aureus subsp. aureus CN1 (CA-MRSA)
KEGG pathway saun00785
Organism: Staphylococcus aureus subsp. aureus CN1 (CA-MRSA) (Prokaryotes > Bacteria > Bacilli > Staphylococcus)
The steps and any description are KEGG's general ones. This genome's genes are matched to them by orthology.
Class: Metabolism > Metabolism of cofactors and vitamins

## Pyruvate oxidation, pyruvate => acetyl-CoA (module M00307, complete in this genome)
1. Pyruvate + Thiamin diphosphate => 2-(alpha-Hydroxyethyl)thiamine diphosphate. Pyruvate + Thiamin diphosphate <=> 2-(alpha-Hydroxyethyl)thiamine diphosphate + CO2 (R00014, EC 1.2.4.1). Catalysed by pyruvate dehydrogenase E1 component subunit alpha: SAKOR_01015; pyruvate dehydrogenase E1 component subunit beta: SAKOR_01016.
2. 2-(alpha-Hydroxyethyl)thiamine diphosphate + Enzyme N6-(lipoyl)lysine <=> [Dihydrolipoyllysine-residue acetyltransferase] S-acetyldihydrolipoyllysine + Thiamin diphosphate (R03270, EC 1.2.4.1). Catalysed by pyruvate dehydrogenase E1 component subunit alpha: SAKOR_01015; pyruvate dehydrogenase E1 component subunit beta: SAKOR_01016.
3. [Dihydrolipoyllysine-residue acetyltransferase] S-acetyldihydrolipoyllysine => Acetyl-CoA + Enzyme N6-(dihydrolipoyl)lysine. Acetyl-CoA + Enzyme N6-(dihydrolipoyl)lysine <=> CoA + [Dihydrolipoyllysine-residue acetyltransferase] S-acetyldihydrolipoyllysine (R02569, EC 2.3.1.12). Catalysed by pyruvate dehydrogenase E2 component (dihydrolipoyllysine-residue acetyltransferase): SAKOR_01017.
  Alternative to steps 1-3: Pyruvate => Acetyl-CoA. Pyruvate + CoA + NAD+ <=> Acetyl-CoA + CO2 + NADH + H+ (R00209, EC 1.2.1.104). Catalysed by pyruvate dehydrogenase E1 component subunit alpha: SAKOR_01015; pyruvate dehydrogenase E1 component subunit beta: SAKOR_01016; dihydrolipoyl dehydrogenase: SAKOR_01018, SAKOR_01465; pyruvate dehydrogenase E2 component (dihydrolipoyllysine-residue acetyltransferase): SAKOR_01017.
4. Enzyme N6-(dihydrolipoyl)lysine <=> Enzyme N6-(lipoyl)lysine. Enzyme N6-(dihydrolipoyl)lysine + NAD+ <=> Enzyme N6-(lipoyl)lysine + NADH + H+ (R07618, EC 1.8.1.4). Catalysed by dihydrolipoyl dehydrogenase: SAKOR_01018, SAKOR_01465.

## Glycine cleavage system (module M00621, complete in this genome)
1. Glycine + Lipoylprotein <=> [Protein]-S8-aminomethyldihydrolipoyllysine + CO2 (R03425, EC 1.4.4.2). Catalysed by glycine cleavage system P protein (glycine dehydrogenase) subunit 1: SAKOR_01482; glycine cleavage system P protein (glycine dehydrogenase) subunit 2: SAKOR_01481.
2. [Protein]-S8-aminomethyldihydrolipoyllysine + Tetrahydrofolate <=> Dihydrolipoylprotein + 5,10-Methylenetetrahydrofolate + Ammonia (R04125, EC 2.1.2.10). Catalysed by glycine cleavage system T protein (aminomethyltransferase): SAKOR_01483.
3. Dihydrolipoylprotein <=> Lipoylprotein. Dihydrolipoylprotein + NAD+ <=> Lipoylprotein + NADH + H+ (R03815, EC 1.8.1.4). Catalysed by dihydrolipoyl dehydrogenase: SAKOR_01018, SAKOR_01465.
4. From the substrate of step 2: Glycine + Tetrahydrofolate => Ammonia + 5,10-Methylenetetrahydrofolate. Glycine + Tetrahydrofolate + NAD+ <=> 5,10-Methylenetetrahydrofolate + Ammonia + CO2 + NADH + H+ (R01221, EC 1.4.1.27). Catalysed by glycine cleavage system P protein (glycine dehydrogenase) subunit 1: SAKOR_01482; glycine cleavage system P protein (glycine dehydrogenase) subunit 2: SAKOR_01481; dihydrolipoyl dehydrogenase: SAKOR_01018, SAKOR_01465; glycine cleavage system T protein (aminomethyltransferase): SAKOR_01483; glycine cleavage system H protein: SAKOR_00812.

## Lipoic acid biosynthesis, plants and bacteria, octanoyl-ACP => dihydrolipoyl-E2/H (module M00881, partly present)
1. Octanoyl-[acp] => [Lipoyl-carrier protein E2]-N6-octanoyl-L-lysine. Reaction R12427. No gene is listed for this step.
2. [Lipoyl-carrier protein E2]-N6-octanoyl-L-lysine => Enzyme N6-(dihydrolipoyl)lysine. [Lipoyl-carrier protein E2]-N6-octanoyl-L-lysine + [Fe-S] cluster scaffold protein carrying a [4Fe-4S]2+ cluster + 2 S-Adenosyl-L-methionine + 2 Reduced [2Fe-2S] ferredoxin + 8 H+ <=> Enzyme N6-(dihydrolipoyl)lysine + [Fe-S] cluster scaffold protein + 2 Hydrogen sulfide + 4 Fe2+ + 2 L-Methionine + 2 5'-Deoxyadenosine + 2 Oxidized [2Fe-2S] ferredoxin (R12423, EC 2.8.1.8). Catalysed by lipoyl synthase: SAKOR_00836.
3. From the substrate of step 1: Octanoyl-[acp] => [Glycine cleavage system H]-N6-octanoyl-L-lysine. Reaction R12428. No gene is listed for this step.
4. [Glycine cleavage system H]-N6-octanoyl-L-lysine => Dihydrolipoylprotein. [Glycine cleavage system H]-N6-octanoyl-L-lysine + [Fe-S] cluster scaffold protein carrying a [4Fe-4S]2+ cluster + 2 S-Adenosyl-L-methionine + 2 Reduced [2Fe-2S] ferredoxin + 8 H+ <=> Dihydrolipoylprotein + [Fe-S] cluster scaffold protein + 2 Hydrogen sulfide + 4 Fe2+ + 2 L-Methionine + 2 5'-Deoxyadenosine + 2 Oxidized [2Fe-2S] ferredoxin (R12424, EC 2.8.1.8). Catalysed by lipoyl synthase: SAKOR_00836.

## Further reactions
  Links Enzyme N6-(dihydrolipoyl)lysine + 2-Methylpropanoyl-CoA and [Dihydrolipoyllysine-residue (2-methylpropanoyl)transferase] S-(2-methylpropanoyl)dihydrolipoyllysine. 2-Methylpropanoyl-CoA + Enzyme N6-(dihydrolipoyl)lysine <=> CoA + [Dihydrolipoyllysine-residue (2-methylpropanoyl)transferase] S-(2-methylpropanoyl)dihydrolipoyllysine (R02662, EC 2.3.1.168). Catalysed by 2-oxoisovalerate dehydrogenase E2 component (dihydrolipoyl transacylase): SAKOR_01462.
  Links Enzyme N6-(dihydrolipoyl)lysine + (S)-2-Methylbutanoyl-CoA and [Dihydrolipoyllysine-residue (2-methylpropanoyl)transferase] S-(2-methylbutanoyl)dihydrolipoyllysine. (S)-2-Methylbutanoyl-CoA + Enzyme N6-(dihydrolipoyl)lysine <=> CoA + [Dihydrolipoyllysine-residue (2-methylpropanoyl)transferase] S-(2-methylbutanoyl)dihydrolipoyllysine (R03174, EC 2.3.1.168). Catalysed by 2-oxoisovalerate dehydrogenase E2 component (dihydrolipoyl transacylase): SAKOR_01462.
  Links Enzyme N6-(dihydrolipoyl)lysine + 3-Methylbutanoyl-CoA and [Dihydrolipoyllysine-residue (2-methylpropanoyl)transferase] S-(3-methylbutanoyl)dihydrolipoyllysine. 3-Methylbutanoyl-CoA + Enzyme N6-(dihydrolipoyl)lysine <=> CoA + [Dihydrolipoyllysine-residue (2-methylpropanoyl)transferase] S-(3-methylbutanoyl)dihydrolipoyllysine (R04097, EC 2.3.1.168). Catalysed by 2-oxoisovalerate dehydrogenase E2 component (dihydrolipoyl transacylase): SAKOR_01462.
  2-Oxoglutarate + Thiamin diphosphate => 3-Carboxy-1-hydroxypropyl-ThPP. 2-Oxoglutarate + Thiamin diphosphate <=> 3-Carboxy-1-hydroxypropyl-ThPP + CO2 (R00621, EC 1.2.4.2). Catalysed by 2-oxoglutarate dehydrogenase E1 component: SAKOR_01350.
  3-Carboxy-1-hydroxypropyl-ThPP + Enzyme N6-(lipoyl)lysine <=> [Dihydrolipoyllysine-residue succinyltransferase] S-succinyldihydrolipoyllysine + Thiamin diphosphate (R03316, EC 1.2.4.2). Catalysed by 2-oxoglutarate dehydrogenase E1 component: SAKOR_01350.
  Links Thiamin diphosphate + 3-Methyl-2-oxobutanoic acid and 2-Methyl-1-hydroxypropyl-ThPP. 3-Methyl-2-oxobutanoic acid + Thiamin diphosphate <=> 2-Methyl-1-hydroxypropyl-ThPP + CO2 (R07599, EC 1.2.4.4). Catalysed by 2-oxoisovalerate dehydrogenase E1 component subunit alpha: SAKOR_01464; 2-oxoisovalerate dehydrogenase E1 component subunit beta: SAKOR_01463.
  Links 2-Methyl-1-hydroxypropyl-ThPP + Enzyme N6-(lipoyl)lysine and Thiamin diphosphate + [Dihydrolipoyllysine-residue (2-methylpropanoyl)transferase] S-(2-methylpropanoyl)dihydrolipoyllysine. 2-Methyl-1-hydroxypropyl-ThPP + Enzyme N6-(lipoyl)lysine <=> [Dihydrolipoyllysine-residue (2-methylpropanoyl)transferase] S-(2-methylpropanoyl)dihydrolipoyllysine + Thiamin diphosphate (R07600, EC 1.2.4.4). Catalysed by 2-oxoisovalerate dehydrogenase E1 component subunit alpha: SAKOR_01464; 2-oxoisovalerate dehydrogenase E1 component subunit beta: SAKOR_01463.
  Links Thiamin diphosphate + 4-Methyl-2-oxopentanoate and 3-Methyl-1-hydroxybutyl-ThPP. 4-Methyl-2-oxopentanoate + Thiamin diphosphate <=> 3-Methyl-1-hydroxybutyl-ThPP + CO2 (R07601, EC 1.2.4.4). Catalysed by 2-oxoisovalerate dehydrogenase E1 component subunit alpha: SAKOR_01464; 2-oxoisovalerate dehydrogenase E1 component subunit beta: SAKOR_01463.
  Links 3-Methyl-1-hydroxybutyl-ThPP + Enzyme N6-(lipoyl)lysine and Thiamin diphosphate + [Dihydrolipoyllysine-residue (2-methylpropanoyl)transferase] S-(3-methylbutanoyl)dihydrolipoyllysine. 3-Methyl-1-hydroxybutyl-ThPP + Enzyme N6-(lipoyl)lysine <=> [Dihydrolipoyllysine-residue (2-methylpropanoyl)transferase] S-(3-methylbutanoyl)dihydrolipoyllysine + Thiamin diphosphate (R07602, EC 1.2.4.4). Catalysed by 2-oxoisovalerate dehydrogenase E1 component subunit alpha: SAKOR_01464; 2-oxoisovalerate dehydrogenase E1 component subunit beta: SAKOR_01463.
  Links Thiamin diphosphate + (S)-3-Methyl-2-oxopentanoic acid and 2-Methyl-1-hydroxybutyl-ThPP. (S)-3-Methyl-2-oxopentanoic acid + Thiamin diphosphate <=> 2-Methyl-1-hydroxybutyl-ThPP + CO2 (R07603, EC 1.2.4.4). Catalysed by 2-oxoisovalerate dehydrogenase E1 component subunit alpha: SAKOR_01464; 2-oxoisovalerate dehydrogenase E1 component subunit beta: SAKOR_01463.
  Links 2-Methyl-1-hydroxybutyl-ThPP + Enzyme N6-(lipoyl)lysine and Thiamin diphosphate + [Dihydrolipoyllysine-residue (2-methylpropanoyl)transferase] S-(2-methylbutanoyl)dihydrolipoyllysine. 2-Methyl-1-hydroxybutyl-ThPP + Enzyme N6-(lipoyl)lysine <=> [Dihydrolipoyllysine-residue (2-methylpropanoyl)transferase] S-(2-methylbutanoyl)dihydrolipoyllysine + Thiamin diphosphate (R07604, EC 1.2.4.4). Catalysed by 2-oxoisovalerate dehydrogenase E1 component subunit alpha: SAKOR_01464; 2-oxoisovalerate dehydrogenase E1 component subunit beta: SAKOR_01463.
  [Dihydrolipoyllysine-residue succinyltransferase] S-glutaryldihydrolipoyllysine => Enzyme N6-(dihydrolipoyl)lysine + Glutaryl-CoA. Glutaryl-CoA + Enzyme N6-(dihydrolipoyl)lysine <=> CoA + [Dihydrolipoyllysine-residue succinyltransferase] S-glutaryldihydrolipoyllysine (R02571, EC 2.3.1.61). Catalysed by 2-oxoglutarate dehydrogenase E2 component (dihydrolipoamide succinyltransferase): SAKOR_01349.
  [Dihydrolipoyllysine-residue succinyltransferase] S-succinyldihydrolipoyllysine => Succinyl-CoA + Enzyme N6-(dihydrolipoyl)lysine. Succinyl-CoA + Enzyme N6-(dihydrolipoyl)lysine <=> CoA + [Dihydrolipoyllysine-residue succinyltransferase] S-succinyldihydrolipoyllysine (R02570, EC 2.3.1.61). Catalysed by 2-oxoglutarate dehydrogenase E2 component (dihydrolipoamide succinyltransferase): SAKOR_01349.

## Other genes on the map
  SAKOR_01479: Lipoate-protein ligase
  SAKOR_00579: Lipoate-protein ligase
  SAKOR_00322: Lipoate-protein ligase
  SAKOR_00946: Lipoate-protein ligase

## Modules complete in this genome
  Glycine cleavage system (M00621)
  Pyruvate oxidation, pyruvate => acetyl-CoA (M00307)
  Lipoic acid biosynthesis, animals and bacteria, octanoyl-ACP => dihydrolipoyl-H => dihydrolipoyl-E2 (M00883)
